Organism: Homo sapiens

Associated metabolites
TG(18:1(11Z)/22:5(4Z,7Z,10Z,13Z,16Z)/22:5(7Z,10Z,13Z,16Z,19Z)) (PMID 2833496, 22578199); TG(18:1(11Z)/22:5(4Z,7Z,10Z,13Z,16Z)/22:6(4Z,7Z,10Z,13Z,16Z,19Z)) (PMID 2833496, 22578199); TG(18:1(11Z)/22:5(4Z,7Z,10Z,13Z,16Z)/O-18:0) (PMID 2833496, 22578199); TG(18:1(11Z)/18:3(9Z,12Z,15Z)/18:1(11Z)) (PMID 2833496, 22578199); TG(18:1(11Z)/18:3(9Z,12Z,15Z)/18:1(9Z)) (PMID 2833496, 22578199); TG(18:1(11Z)/18:3(9Z,12Z,15Z)/20:1(11Z)) (PMID 2833496, 22578199); TG(18:1(11Z)/18:3(9Z,12Z,15Z)/20:3(5Z,8Z,11Z)) (PMID 2833496, 22578199); TG(18:1(11Z)/18:3(9Z,12Z,15Z)/22:1(13Z)) (PMID 2833496, 22578199); TG(18:1(11Z)/18:3(9Z,12Z,15Z)/24:1(15Z)) (PMID 2833496, 22578199); TG(18:1(11Z)/18:3(9Z,12Z,15Z)/18:2(9Z,12Z)) (PMID 2833496, 22578199); TG(18:1(11Z)/18:3(9Z,12Z,15Z)/18:3(6Z,9Z,12Z)) (PMID 2833496, 22578199); TG(18:1(11Z)/18:3(9Z,12Z,15Z)/20:2n6) (PMID 2833496, 22578199); TG(18:1(11Z)/18:3(9Z,12Z,15Z)/20:3n6) (PMID 2833496, 22578199); TG(18:1(11Z)/18:3(9Z,12Z,15Z)/20:4(5Z,8Z,11Z,14Z)) (PMID 2833496, 22578199); TG(18:1(11Z)/18:3(9Z,12Z,15Z)/22:2(13Z,16Z)) (PMID 2833496, 22578199); TG(18:1(11Z)/18:3(9Z,12Z,15Z)/22:4(7Z,10Z,13Z,16Z)) (PMID 2833496, 22578199); TG(18:1(11Z)/18:3(9Z,12Z,15Z)/22:5(4Z,7Z,10Z,13Z,16Z)) (PMID 2833496, 22578199); TG(18:1(11Z)/18:3(9Z,12Z,15Z)/18:3(9Z,12Z,15Z)) (PMID 2833496, 22578199); TG(18:1(11Z)/18:3(9Z,12Z,15Z)/18:4(6Z,9Z,12Z,15Z)) (PMID 2833496, 22578199); TG(18:1(11Z)/18:3(9Z,12Z,15Z)/20:4(8Z,11Z,14Z,17Z)) (PMID 2833496, 22578199); TG(18:1(11Z)/18:3(9Z,12Z,15Z)/20:5(5Z,8Z,11Z,14Z,17Z)) (PMID 2833496, 22578199); TG(18:1(11Z)/18:3(9Z,12Z,15Z)/22:5(7Z,10Z,13Z,16Z,19Z)) (PMID 2833496, 22578199); TG(18:1(11Z)/18:3(9Z,12Z,15Z)/22:6(4Z,7Z,10Z,13Z,16Z,19Z)) (PMID 2833496, 22578199); TG(18:1(11Z)/18:3(9Z,12Z,15Z)/O-18:0) (PMID 2833496, 22578199); TG(18:1(11Z)/18:4(6Z,9Z,12Z,15Z)/18:1(11Z)) (PMID 2833496, 22578199); TG(18:1(11Z)/18:4(6Z,9Z,12Z,15Z)/18:1(9Z)) (PMID 2833496, 22578199); TG(18:1(11Z)/18:4(6Z,9Z,12Z,15Z)/20:1(11Z)) (PMID 2833496, 22578199); TG(18:1(11Z)/18:4(6Z,9Z,12Z,15Z)/20:3(5Z,8Z,11Z)) (PMID 2833496, 22578199); TG(18:1(11Z)/18:4(6Z,9Z,12Z,15Z)/22:1(13Z)) (PMID 2833496, 22578199); TG(18:1(11Z)/18:4(6Z,9Z,12Z,15Z)/24:1(15Z)) (PMID 2833496, 22578199); TG(18:1(11Z)/18:4(6Z,9Z,12Z,15Z)/18:2(9Z,12Z)) (PMID 2833496, 22578199); TG(18:1(11Z)/18:4(6Z,9Z,12Z,15Z)/18:3(6Z,9Z,12Z)) (PMID 2833496, 22578199); TG(18:1(11Z)/18:4(6Z,9Z,12Z,15Z)/20:2n6) (PMID 2833496, 22578199); TG(18:1(11Z)/18:4(6Z,9Z,12Z,15Z)/20:3n6) (PMID 2833496, 22578199); TG(18:1(11Z)/18:4(6Z,9Z,12Z,15Z)/20:4(5Z,8Z,11Z,14Z)) (PMID 2833496, 22578199); TG(18:1(11Z)/18:4(6Z,9Z,12Z,15Z)/22:2(13Z,16Z)) (PMID 2833496, 22578199); TG(18:1(11Z)/18:4(6Z,9Z,12Z,15Z)/22:4(7Z,10Z,13Z,16Z)) (PMID 2833496, 22578199); TG(18:1(11Z)/18:4(6Z,9Z,12Z,15Z)/22:5(4Z,7Z,10Z,13Z,16Z)) (PMID 2833496, 22578199); TG(18:1(11Z)/18:4(6Z,9Z,12Z,15Z)/18:3(9Z,12Z,15Z)) (PMID 2833496, 22578199); TG(18:1(11Z)/18:4(6Z,9Z,12Z,15Z)/18:4(6Z,9Z,12Z,15Z)) (PMID 2833496, 22578199); TG(18:1(11Z)/18:4(6Z,9Z,12Z,15Z)/20:4(8Z,11Z,14Z,17Z)) (PMID 2833496, 22578199); TG(18:1(11Z)/18:4(6Z,9Z,12Z,15Z)/20:5(5Z,8Z,11Z,14Z,17Z)) (PMID 2833496, 22578199); TG(18:1(11Z)/18:4(6Z,9Z,12Z,15Z)/22:5(7Z,10Z,13Z,16Z,19Z)) (PMID 2833496, 22578199); TG(18:1(11Z)/18:4(6Z,9Z,12Z,15Z)/22:6(4Z,7Z,10Z,13Z,16Z,19Z)) (PMID 2833496, 22578199); TG(18:1(11Z)/18:4(6Z,9Z,12Z,15Z)/O-18:0) (PMID 2833496, 22578199); TG(18:1(11Z)/20:4(8Z,11Z,14Z,17Z)/18:1(11Z)) (PMID 2833496, 22578199); TG(18:1(11Z)/20:4(8Z,11Z,14Z,17Z)/18:1(9Z)) (PMID 2833496, 22578199); TG(18:1(11Z)/20:4(8Z,11Z,14Z,17Z)/20:1(11Z)) (PMID 2833496, 22578199); TG(18:1(11Z)/20:4(8Z,11Z,14Z,17Z)/20:3(5Z,8Z,11Z)) (PMID 2833496, 22578199); TG(18:1(11Z)/20:4(8Z,11Z,14Z,17Z)/22:1(13Z)) (PMID 2833496, 22578199); TG(18:1(11Z)/20:4(8Z,11Z,14Z,17Z)/24:1(15Z)) (PMID 2833496, 22578199); TG(18:1(11Z)/20:4(8Z,11Z,14Z,17Z)/18:2(9Z,12Z)) (PMID 2833496, 22578199); TG(18:1(11Z)/20:4(8Z,11Z,14Z,17Z)/18:3(6Z,9Z,12Z)) (PMID 2833496, 22578199); TG(18:1(11Z)/20:4(8Z,11Z,14Z,17Z)/20:2n6) (PMID 2833496, 22578199); TG(18:1(11Z)/20:4(8Z,11Z,14Z,17Z)/20:3n6) (PMID 2833496, 22578199); TG(18:1(11Z)/20:4(8Z,11Z,14Z,17Z)/20:4(5Z,8Z,11Z,14Z)) (PMID 2833496, 22578199); TG(18:1(11Z)/20:4(8Z,11Z,14Z,17Z)/22:2(13Z,16Z)) (PMID 2833496, 22578199); TG(18:1(11Z)/20:4(8Z,11Z,14Z,17Z)/22:4(7Z,10Z,13Z,16Z)) (PMID 2833496, 22578199); TG(18:1(11Z)/20:4(8Z,11Z,14Z,17Z)/22:5(4Z,7Z,10Z,13Z,16Z)) (PMID 2833496, 22578199); TG(18:1(11Z)/20:4(8Z,11Z,14Z,17Z)/18:3(9Z,12Z,15Z)) (PMID 2833496, 22578199); TG(18:1(11Z)/20:4(8Z,11Z,14Z,17Z)/18:4(6Z,9Z,12Z,15Z)) (PMID 2833496, 22578199); TG(18:1(11Z)/20:4(8Z,11Z,14Z,17Z)/20:4(8Z,11Z,14Z,17Z)) (PMID 2833496, 22578199); TG(18:1(11Z)/20:4(8Z,11Z,14Z,17Z)/20:5(5Z,8Z,11Z,14Z,17Z)) (PMID 2833496, 22578199); TG(18:1(11Z)/20:4(8Z,11Z,14Z,17Z)/22:5(7Z,10Z,13Z,16Z,19Z)) (PMID 2833496, 22578199); TG(18:1(11Z)/20:4(8Z,11Z,14Z,17Z)/22:6(4Z,7Z,10Z,13Z,16Z,19Z)) (PMID 2833496, 22578199); TG(18:1(11Z)/20:4(8Z,11Z,14Z,17Z)/O-18:0) (PMID 2833496, 22578199); TG(18:1(11Z)/20:5(5Z,8Z,11Z,14Z,17Z)/18:1(11Z)) (PMID 2833496, 22578199); TG(18:1(11Z)/20:5(5Z,8Z,11Z,14Z,17Z)/18:1(9Z)) (PMID 2833496, 22578199); TG(18:1(11Z)/20:5(5Z,8Z,11Z,14Z,17Z)/20:1(11Z)) (PMID 2833496, 22578199); TG(18:1(11Z)/20:5(5Z,8Z,11Z,14Z,17Z)/20:3(5Z,8Z,11Z)) (PMID 2833496, 22578199); TG(18:1(11Z)/20:5(5Z,8Z,11Z,14Z,17Z)/22:1(13Z)) (PMID 2833496, 22578199); TG(18:1(11Z)/20:5(5Z,8Z,11Z,14Z,17Z)/24:1(15Z)) (PMID 2833496, 22578199); TG(18:1(11Z)/20:5(5Z,8Z,11Z,14Z,17Z)/18:2(9Z,12Z)) (PMID 2833496, 22578199); TG(18:1(11Z)/20:5(5Z,8Z,11Z,14Z,17Z)/18:3(6Z,9Z,12Z)) (PMID 2833496, 22578199); TG(18:1(11Z)/20:5(5Z,8Z,11Z,14Z,17Z)/20:2n6) (PMID 2833496, 22578199); TG(18:1(11Z)/20:5(5Z,8Z,11Z,14Z,17Z)/20:3n6) (PMID 2833496, 22578199); TG(18:1(11Z)/20:5(5Z,8Z,11Z,14Z,17Z)/20:4(5Z,8Z,11Z,14Z)) (PMID 2833496, 22578199); TG(18:1(11Z)/20:5(5Z,8Z,11Z,14Z,17Z)/22:2(13Z,16Z)) (PMID 2833496, 22578199); TG(18:1(11Z)/20:5(5Z,8Z,11Z,14Z,17Z)/22:4(7Z,10Z,13Z,16Z)) (PMID 2833496, 22578199); TG(18:1(11Z)/20:5(5Z,8Z,11Z,14Z,17Z)/22:5(4Z,7Z,10Z,13Z,16Z)) (PMID 2833496, 22578199); TG(18:1(11Z)/20:5(5Z,8Z,11Z,14Z,17Z)/18:3(9Z,12Z,15Z)) (PMID 2833496, 22578199); TG(18:1(11Z)/20:5(5Z,8Z,11Z,14Z,17Z)/18:4(6Z,9Z,12Z,15Z)) (PMID 2833496, 22578199); TG(18:1(11Z)/20:5(5Z,8Z,11Z,14Z,17Z)/20:4(8Z,11Z,14Z,17Z)) (PMID 2833496, 22578199); TG(18:1(11Z)/20:5(5Z,8Z,11Z,14Z,17Z)/20:5(5Z,8Z,11Z,14Z,17Z)) (PMID 2833496, 22578199); TG(18:1(11Z)/20:5(5Z,8Z,11Z,14Z,17Z)/22:5(7Z,10Z,13Z,16Z,19Z)) (PMID 2833496, 22578199); TG(18:1(11Z)/20:5(5Z,8Z,11Z,14Z,17Z)/22:6(4Z,7Z,10Z,13Z,16Z,19Z)) (PMID 2833496, 22578199); TG(18:1(11Z)/20:5(5Z,8Z,11Z,14Z,17Z)/O-18:0) (PMID 2833496, 22578199); TG(18:1(11Z)/22:5(7Z,10Z,13Z,16Z,19Z)/18:1(11Z)) (PMID 2833496, 22578199); TG(18:1(11Z)/22:5(7Z,10Z,13Z,16Z,19Z)/18:1(9Z)) (PMID 2833496, 22578199); TG(18:1(11Z)/22:5(7Z,10Z,13Z,16Z,19Z)/20:1(11Z)) (PMID 2833496, 22578199); TG(18:1(11Z)/22:5(7Z,10Z,13Z,16Z,19Z)/20:3(5Z,8Z,11Z)) (PMID 2833496, 22578199); TG(18:1(11Z)/22:5(7Z,10Z,13Z,16Z,19Z)/22:1(13Z)) (PMID 2833496, 22578199); TG(18:1(11Z)/22:5(7Z,10Z,13Z,16Z,19Z)/24:1(15Z)) (PMID 2833496, 22578199); TG(18:1(11Z)/22:5(7Z,10Z,13Z,16Z,19Z)/18:2(9Z,12Z)) (PMID 2833496, 22578199); TG(18:1(11Z)/22:5(7Z,10Z,13Z,16Z,19Z)/18:3(6Z,9Z,12Z)) (PMID 2833496, 22578199); TG(18:1(11Z)/22:5(7Z,10Z,13Z,16Z,19Z)/20:2n6) (PMID 2833496, 22578199); TG(18:1(11Z)/22:5(7Z,10Z,13Z,16Z,19Z)/20:3n6) (PMID 2833496, 22578199); TG(18:1(11Z)/22:5(7Z,10Z,13Z,16Z,19Z)/20:4(5Z,8Z,11Z,14Z)) (PMID 2833496, 22578199); TG(18:1(11Z)/22:5(7Z,10Z,13Z,16Z,19Z)/22:2(13Z,16Z)) (PMID 2833496, 22578199); TG(18:1(11Z)/22:5(7Z,10Z,13Z,16Z,19Z)/22:4(7Z,10Z,13Z,16Z)) (PMID 2833496, 22578199); TG(18:1(11Z)/22:5(7Z,10Z,13Z,16Z,19Z)/22:5(4Z,7Z,10Z,13Z,16Z)) (PMID 2833496, 22578199); TG(18:1(11Z)/22:5(7Z,10Z,13Z,16Z,19Z)/18:3(9Z,12Z,15Z)) (PMID 2833496, 22578199); TG(18:1(11Z)/22:5(7Z,10Z,13Z,16Z,19Z)/18:4(6Z,9Z,12Z,15Z)) (PMID 2833496, 22578199); TG(18:1(11Z)/22:5(7Z,10Z,13Z,16Z,19Z)/20:4(8Z,11Z,14Z,17Z)) (PMID 2833496, 22578199); TG(18:1(11Z)/22:5(7Z,10Z,13Z,16Z,19Z)/20:5(5Z,8Z,11Z,14Z,17Z)) (PMID 2833496, 22578199); TG(18:1(11Z)/22:5(7Z,10Z,13Z,16Z,19Z)/22:5(7Z,10Z,13Z,16Z,19Z)) (PMID 2833496, 22578199); TG(18:1(11Z)/22:5(7Z,10Z,13Z,16Z,19Z)/22:6(4Z,7Z,10Z,13Z,16Z,19Z)) (PMID 2833496, 22578199); TG(18:1(11Z)/22:5(7Z,10Z,13Z,16Z,19Z)/O-18:0) (PMID 2833496, 22578199); TG(18:1(11Z)/22:6(4Z,7Z,10Z,13Z,16Z,19Z)/18:1(11Z)) (PMID 2833496, 22578199); TG(18:1(11Z)/22:6(4Z,7Z,10Z,13Z,16Z,19Z)/18:1(9Z)) (PMID 2833496, 22578199); TG(18:1(11Z)/22:6(4Z,7Z,10Z,13Z,16Z,19Z)/20:1(11Z)) (PMID 2833496, 22578199); TG(18:1(11Z)/22:6(4Z,7Z,10Z,13Z,16Z,19Z)/20:3(5Z,8Z,11Z)) (PMID 2833496, 22578199); TG(18:1(11Z)/22:6(4Z,7Z,10Z,13Z,16Z,19Z)/22:1(13Z)) (PMID 2833496, 22578199); TG(18:1(11Z)/22:6(4Z,7Z,10Z,13Z,16Z,19Z)/24:1(15Z)) (PMID 2833496, 22578199); TG(18:1(11Z)/22:6(4Z,7Z,10Z,13Z,16Z,19Z)/18:2(9Z,12Z)) (PMID 2833496, 22578199); TG(18:1(11Z)/22:6(4Z,7Z,10Z,13Z,16Z,19Z)/18:3(6Z,9Z,12Z)) (PMID 2833496, 22578199); TG(18:1(11Z)/22:6(4Z,7Z,10Z,13Z,16Z,19Z)/20:2n6) (PMID 2833496, 22578199); TG(18:1(11Z)/22:6(4Z,7Z,10Z,13Z,16Z,19Z)/20:3n6) (PMID 2833496, 22578199); TG(18:1(11Z)/22:6(4Z,7Z,10Z,13Z,16Z,19Z)/20:4(5Z,8Z,11Z,14Z)) (PMID 2833496, 22578199); TG(18:1(11Z)/22:6(4Z,7Z,10Z,13Z,16Z,19Z)/22:2(13Z,16Z)) (PMID 2833496, 22578199); TG(18:1(11Z)/22:6(4Z,7Z,10Z,13Z,16Z,19Z)/22:4(7Z,10Z,13Z,16Z)) (PMID 2833496, 22578199); TG(18:1(11Z)/22:6(4Z,7Z,10Z,13Z,16Z,19Z)/22:5(4Z,7Z,10Z,13Z,16Z)) (PMID 2833496, 22578199); TG(18:1(11Z)/22:6(4Z,7Z,10Z,13Z,16Z,19Z)/18:3(9Z,12Z,15Z)) (PMID 2833496, 22578199); TG(18:1(11Z)/22:6(4Z,7Z,10Z,13Z,16Z,19Z)/18:4(6Z,9Z,12Z,15Z)) (PMID 2833496, 22578199); TG(18:1(11Z)/22:6(4Z,7Z,10Z,13Z,16Z,19Z)/20:4(8Z,11Z,14Z,17Z)) (PMID 2833496, 22578199); TG(18:1(11Z)/22:6(4Z,7Z,10Z,13Z,16Z,19Z)/20:5(5Z,8Z,11Z,14Z,17Z)) (PMID 2833496, 22578199); TG(18:1(11Z)/22:6(4Z,7Z,10Z,13Z,16Z,19Z)/22:5(7Z,10Z,13Z,16Z,19Z)) (PMID 2833496, 22578199); TG(18:1(11Z)/22:6(4Z,7Z,10Z,13Z,16Z,19Z)/22:6(4Z,7Z,10Z,13Z,16Z,19Z)) (PMID 2833496, 22578199); TG(18:1(11Z)/22:6(4Z,7Z,10Z,13Z,16Z,19Z)/O-18:0) (PMID 2833496, 22578199); TG(18:1(11Z)/O-18:0/18:1(11Z)) (PMID 2833496, 22578199); TG(18:1(11Z)/O-18:0/18:1(9Z)) (PMID 2833496, 22578199); TG(18:1(11Z)/O-18:0/20:1(11Z)) (PMID 2833496, 22578199); TG(18:1(11Z)/O-18:0/20:3(5Z,8Z,11Z)) (PMID 2833496, 22578199); TG(18:1(11Z)/O-18:0/22:1(13Z)) (PMID 2833496, 22578199); TG(18:1(11Z)/O-18:0/24:1(15Z)) (PMID 2833496, 22578199); TG(18:1(11Z)/O-18:0/18:2(9Z,12Z)) (PMID 2833496, 22578199); TG(18:1(11Z)/O-18:0/18:3(6Z,9Z,12Z)) (PMID 2833496, 22578199); TG(18:1(11Z)/O-18:0/20:2n6) (PMID 2833496, 22578199); TG(18:1(11Z)/O-18:0/20:3n6) (PMID 2833496, 22578199); TG(18:1(11Z)/O-18:0/20:4(5Z,8Z,11Z,14Z)) (PMID 2833496, 22578199); TG(18:1(11Z)/O-18:0/22:2(13Z,16Z)) (PMID 2833496, 22578199); TG(18:1(11Z)/O-18:0/22:4(7Z,10Z,13Z,16Z)) (PMID 2833496, 22578199); TG(18:1(11Z)/O-18:0/22:5(4Z,7Z,10Z,13Z,16Z)) (PMID 2833496, 22578199); TG(18:1(11Z)/O-18:0/18:3(9Z,12Z,15Z)) (PMID 2833496, 22578199); TG(18:1(11Z)/O-18:0/18:4(6Z,9Z,12Z,15Z)) (PMID 2833496, 22578199); TG(18:1(11Z)/O-18:0/20:4(8Z,11Z,14Z,17Z)) (PMID 2833496, 22578199); TG(18:1(11Z)/O-18:0/20:5(5Z,8Z,11Z,14Z,17Z)) (PMID 2833496, 22578199); TG(18:1(11Z)/O-18:0/22:5(7Z,10Z,13Z,16Z,19Z)) (PMID 2833496, 22578199); TG(18:1(11Z)/O-18:0/22:6(4Z,7Z,10Z,13Z,16Z,19Z)) (PMID 2833496, 22578199); TG(18:1(9Z)/14:0/20:1(11Z)) (PMID 2833496, 22578199); TG(18:1(9Z)/14:0/20:3(5Z,8Z,11Z)) (PMID 2833496, 22578199); TG(18:1(9Z)/14:0/22:1(13Z)) (PMID 2833496, 22578199); TG(18:1(9Z)/14:0/24:1(15Z)) (PMID 2833496, 22578199); TG(18:1(9Z)/14:0/18:3(6Z,9Z,12Z)) (PMID 2833496, 22578199); TG(18:1(9Z)/14:0/20:2n6) (PMID 2833496, 22578199); TG(18:1(9Z)/14:0/20:3n6) (PMID 2833496, 22578199); TG(18:1(9Z)/14:0/22:2(13Z,16Z)) (PMID 2833496, 22578199); TG(18:1(9Z)/14:0/22:4(7Z,10Z,13Z,16Z)) (PMID 2833496, 22578199); TG(18:1(9Z)/14:0/22:5(4Z,7Z,10Z,13Z,16Z)) (PMID 2833496, 22578199); TG(18:1(9Z)/14:0/18:3(9Z,12Z,15Z)) (PMID 2833496, 22578199); TG(18:1(9Z)/14:0/18:4(6Z,9Z,12Z,15Z)) (PMID 2833496, 22578199); TG(18:1(9Z)/14:0/20:4(8Z,11Z,14Z,17Z)) (PMID 2833496, 22578199); TG(18:1(9Z)/14:0/20:5(5Z,8Z,11Z,14Z,17Z)) (PMID 2833496, 22578199); TG(18:1(9Z)/14:0/22:5(7Z,10Z,13Z,16Z,19Z)) (PMID 2833496, 22578199); TG(18:1(9Z)/14:0/22:6(4Z,7Z,10Z,13Z,16Z,19Z)) (PMID 2833496, 22578199); TG(18:1(9Z)/14:0/O-18:0) (PMID 2833496, 22578199); TG(18:1(9Z)/15:0/18:1(9Z)) (PMID 2833496, 22578199); TG(18:1(9Z)/15:0/20:1(11Z)) (PMID 2833496, 22578199); TG(18:1(9Z)/15:0/20:3(5Z,8Z,11Z)) (PMID 2833496, 22578199); TG(18:1(9Z)/15:0/22:1(13Z)) (PMID 2833496, 22578199); TG(18:1(9Z)/15:0/24:1(15Z)) (PMID 2833496, 22578199); TG(18:1(9Z)/15:0/18:2(9Z,12Z)) (PMID 2833496, 22578199); TG(18:1(9Z)/15:0/18:3(6Z,9Z,12Z)) (PMID 2833496, 22578199); TG(18:1(9Z)/15:0/20:2n6) (PMID 2833496, 22578199); TG(18:1(9Z)/15:0/20:3n6) (PMID 2833496, 22578199); TG(18:1(9Z)/15:0/20:4(5Z,8Z,11Z,14Z)) (PMID 2833496, 22578199); TG(18:1(9Z)/15:0/22:2(13Z,16Z)) (PMID 2833496, 22578199); TG(18:1(9Z)/15:0/22:4(7Z,10Z,13Z,16Z)) (PMID 2833496, 22578199); TG(18:1(9Z)/15:0/22:5(4Z,7Z,10Z,13Z,16Z)) (PMID 2833496, 22578199); TG(18:1(9Z)/15:0/18:3(9Z,12Z,15Z)) (PMID 2833496, 22578199); TG(18:1(9Z)/15:0/18:4(6Z,9Z,12Z,15Z)) (PMID 2833496, 22578199); TG(18:1(9Z)/15:0/20:4(8Z,11Z,14Z,17Z)) (PMID 2833496, 22578199); TG(18:1(9Z)/15:0/20:5(5Z,8Z,11Z,14Z,17Z)) (PMID 2833496, 22578199); TG(18:1(9Z)/15:0/22:5(7Z,10Z,13Z,16Z,19Z)) (PMID 2833496, 22578199); TG(18:1(9Z)/15:0/22:6(4Z,7Z,10Z,13Z,16Z,19Z)) (PMID 2833496, 22578199); TG(18:1(9Z)/15:0/O-18:0) (PMID 2833496, 22578199); TG(18:1(9Z)/16:0/18:1(9Z)) (PMID 2833496, 22578199); TG(18:1(9Z)/16:0/20:1(11Z)) (PMID 2833496, 22578199); TG(18:1(9Z)/16:0/20:3(5Z,8Z,11Z)) (PMID 2833496, 22578199); TG(18:1(9Z)/16:0/22:1(13Z)) (PMID 2833496, 22578199); TG(18:1(9Z)/16:0/24:1(15Z)) (PMID 2833496, 22578199); TG(18:1(9Z)/16:0/18:2(9Z,12Z)) (PMID 2833496, 22578199); TG(18:1(9Z)/16:0/18:3(6Z,9Z,12Z)) (PMID 2833496, 22578199); TG(18:1(9Z)/16:0/20:3n6) (PMID 2833496, 22578199); TG(18:1(9Z)/16:0/20:4(5Z,8Z,11Z,14Z)) (PMID 2833496, 22578199); TG(18:1(9Z)/16:0/22:2(13Z,16Z)) (PMID 2833496, 22578199); TG(18:1(9Z)/16:0/22:4(7Z,10Z,13Z,16Z)) (PMID 2833496, 22578199); TG(18:1(9Z)/16:0/22:5(4Z,7Z,10Z,13Z,16Z)) (PMID 2833496, 22578199); TG(18:1(9Z)/16:0/18:4(6Z,9Z,12Z,15Z)) (PMID 2833496, 22578199); TG(18:1(9Z)/16:0/20:4(8Z,11Z,14Z,17Z)) (PMID 2833496, 22578199); TG(18:1(9Z)/16:0/O-18:0) (PMID 2833496, 22578199); TG(18:1(9Z)/18:0/18:1(9Z)) (PMID 2833496, 22578199); TG(18:1(9Z)/18:0/20:1(11Z)) (PMID 2833496, 22578199); TG(18:1(9Z)/18:0/20:3(5Z,8Z,11Z)) (PMID 2833496, 22578199); TG(18:1(9Z)/18:0/22:1(13Z)) (PMID 2833496, 22578199); TG(18:1(9Z)/18:0/24:1(15Z)) (PMID 2833496, 22578199); TG(18:1(9Z)/18:0/18:2(9Z,12Z)) (PMID 2833496, 22578199); TG(18:1(9Z)/18:0/18:3(6Z,9Z,12Z)) (PMID 2833496, 22578199); TG(18:1(9Z)/18:0/20:2n6) (PMID 2833496, 22578199); TG(18:1(9Z)/18:0/20:3n6) (PMID 2833496, 22578199); TG(18:1(9Z)/18:0/20:4(5Z,8Z,11Z,14Z)) (PMID 2833496, 22578199); TG(18:1(9Z)/18:0/22:2(13Z,16Z)) (PMID 2833496, 22578199); TG(18:1(9Z)/18:0/22:4(7Z,10Z,13Z,16Z)) (PMID 2833496, 22578199); TG(18:1(9Z)/18:0/22:5(4Z,7Z,10Z,13Z,16Z)) (PMID 2833496, 22578199); TG(18:1(9Z)/18:0/18:4(6Z,9Z,12Z,15Z)) (PMID 2833496, 22578199); TG(18:1(9Z)/18:0/20:4(8Z,11Z,14Z,17Z)) (PMID 2833496, 22578199); TG(18:1(9Z)/18:0/20:5(5Z,8Z,11Z,14Z,17Z)) (PMID 2833496, 22578199); TG(18:1(9Z)/18:0/22:5(7Z,10Z,13Z,16Z,19Z)) (PMID 2833496, 22578199); TG(18:1(9Z)/18:0/22:6(4Z,7Z,10Z,13Z,16Z,19Z)) (PMID 2833496, 22578199); TG(18:1(9Z)/18:0/O-18:0) (PMID 2833496, 22578199); TG(18:1(9Z)/20:0/18:1(9Z)) (PMID 2833496, 22578199); TG(18:1(9Z)/20:0/20:3(5Z,8Z,11Z)) (PMID 2833496, 22578199); TG(18:1(9Z)/20:0/22:1(13Z)) (PMID 2833496, 22578199); TG(18:1(9Z)/20:0/24:1(15Z)) (PMID 2833496, 22578199); TG(18:1(9Z)/20:0/18:2(9Z,12Z)) (PMID 2833496, 22578199); TG(18:1(9Z)/20:0/18:3(6Z,9Z,12Z)) (PMID 2833496, 22578199); TG(18:1(9Z)/20:0/20:2n6) (PMID 2833496, 22578199); TG(18:1(9Z)/20:0/20:3n6) (PMID 2833496, 22578199); TG(18:1(9Z)/20:0/22:2(13Z,16Z)) (PMID 2833496, 22578199); TG(18:1(9Z)/20:0/22:4(7Z,10Z,13Z,16Z)) (PMID 2833496, 22578199); TG(18:1(9Z)/20:0/22:5(4Z,7Z,10Z,13Z,16Z)) (PMID 2833496, 22578199); TG(18:1(9Z)/20:0/18:3(9Z,12Z,15Z)) (PMID 2833496, 22578199); TG(18:1(9Z)/20:0/18:4(6Z,9Z,12Z,15Z)) (PMID 2833496, 22578199); TG(18:1(9Z)/20:0/20:4(8Z,11Z,14Z,17Z)) (PMID 2833496, 22578199); TG(18:1(9Z)/20:0/20:5(5Z,8Z,11Z,14Z,17Z)) (PMID 2833496, 22578199); TG(18:1(9Z)/20:0/22:5(7Z,10Z,13Z,16Z,19Z)) (PMID 2833496, 22578199); TG(18:1(9Z)/20:0/22:6(4Z,7Z,10Z,13Z,16Z,19Z)) (PMID 2833496, 22578199); TG(18:1(9Z)/20:0/O-18:0) (PMID 2833496, 22578199); TG(18:1(9Z)/22:0/18:1(9Z)) (PMID 2833496, 22578199); TG(18:1(9Z)/22:0/20:1(11Z)) (PMID 2833496, 22578199); TG(18:1(9Z)/22:0/20:3(5Z,8Z,11Z)) (PMID 2833496, 22578199); TG(18:1(9Z)/22:0/22:1(13Z)) (PMID 2833496, 22578199); TG(18:1(9Z)/22:0/24:1(15Z)) (PMID 2833496, 22578199); TG(18:1(9Z)/22:0/18:2(9Z,12Z)) (PMID 2833496, 22578199); TG(18:1(9Z)/22:0/18:3(6Z,9Z,12Z)) (PMID 2833496, 22578199); TG(18:1(9Z)/22:0/20:2n6) (PMID 2833496, 22578199); TG(18:1(9Z)/22:0/20:3n6) (PMID 2833496, 22578199); TG(18:1(9Z)/22:0/20:4(5Z,8Z,11Z,14Z)) (PMID 2833496, 22578199); TG(18:1(9Z)/22:0/22:2(13Z,16Z)) (PMID 2833496, 22578199); TG(18:1(9Z)/22:0/22:4(7Z,10Z,13Z,16Z)) (PMID 2833496, 22578199); TG(18:1(9Z)/22:0/22:5(4Z,7Z,10Z,13Z,16Z)) (PMID 2833496, 22578199); TG(18:1(9Z)/22:0/18:3(9Z,12Z,15Z)) (PMID 2833496, 22578199); TG(18:1(9Z)/22:0/18:4(6Z,9Z,12Z,15Z)) (PMID 2833496, 22578199); TG(18:1(9Z)/22:0/20:4(8Z,11Z,14Z,17Z)) (PMID 2833496, 22578199); TG(18:1(9Z)/22:0/20:5(5Z,8Z,11Z,14Z,17Z)) (PMID 2833496, 22578199); TG(18:1(9Z)/22:0/22:5(7Z,10Z,13Z,16Z,19Z)) (PMID 2833496, 22578199); TG(18:1(9Z)/22:0/22:6(4Z,7Z,10Z,13Z,16Z,19Z)) (PMID 2833496, 22578199); TG(18:1(9Z)/22:0/O-18:0) (PMID 2833496, 22578199); TG(18:1(9Z)/24:0/18:1(9Z)) (PMID 2833496, 22578199); TG(18:1(9Z)/24:0/20:1(11Z)) (PMID 2833496, 22578199); TG(18:1(9Z)/24:0/20:3(5Z,8Z,11Z)) (PMID 2833496, 22578199); TG(18:1(9Z)/24:0/22:1(13Z)) (PMID 2833496, 22578199); TG(18:1(9Z)/24:0/24:1(15Z)) (PMID 2833496, 22578199); TG(18:1(9Z)/24:0/18:2(9Z,12Z)) (PMID 2833496, 22578199); TG(18:1(9Z)/24:0/18:3(6Z,9Z,12Z)) (PMID 2833496, 22578199); TG(18:1(9Z)/24:0/20:2n6) (PMID 2833496, 22578199); TG(18:1(9Z)/24:0/20:3n6) (PMID 2833496, 22578199); TG(18:1(9Z)/24:0/20:4(5Z,8Z,11Z,14Z)) (PMID 2833496, 22578199); TG(18:1(9Z)/24:0/22:2(13Z,16Z)) (PMID 2833496, 22578199); TG(18:1(9Z)/24:0/22:4(7Z,10Z,13Z,16Z)) (PMID 2833496, 22578199); TG(18:1(9Z)/24:0/22:5(4Z,7Z,10Z,13Z,16Z)) (PMID 2833496, 22578199); TG(18:1(9Z)/24:0/18:3(9Z,12Z,15Z)) (PMID 2833496, 22578199); TG(18:1(9Z)/24:0/18:4(6Z,9Z,12Z,15Z)) (PMID 2833496, 22578199); TG(18:1(9Z)/24:0/20:4(8Z,11Z,14Z,17Z)) (PMID 2833496, 22578199); TG(18:1(9Z)/24:0/20:5(5Z,8Z,11Z,14Z,17Z)) (PMID 2833496, 22578199); TG(18:1(9Z)/24:0/22:5(7Z,10Z,13Z,16Z,19Z)) (PMID 2833496, 22578199); TG(18:1(9Z)/24:0/22:6(4Z,7Z,10Z,13Z,16Z,19Z)) (PMID 2833496, 22578199); TG(18:1(9Z)/24:0/O-18:0) (PMID 2833496, 22578199); TG(18:1(9Z)/14:1(9Z)/18:1(9Z)) (PMID 2833496, 22578199); TG(18:1(9Z)/14:1(9Z)/20:1(11Z)) (PMID 2833496, 22578199); TG(18:1(9Z)/14:1(9Z)/20:3(5Z,8Z,11Z)) (PMID 2833496, 22578199); TG(18:1(9Z)/14:1(9Z)/22:1(13Z)) (PMID 2833496, 22578199); TG(18:1(9Z)/14:1(9Z)/24:1(15Z)) (PMID 2833496, 22578199); TG(18:1(9Z)/14:1(9Z)/18:2(9Z,12Z)) (PMID 2833496, 22578199); TG(18:1(9Z)/14:1(9Z)/18:3(6Z,9Z,12Z)) (PMID 2833496, 22578199); TG(18:1(9Z)/14:1(9Z)/20:2n6) (PMID 2833496, 22578199); TG(18:1(9Z)/14:1(9Z)/20:3n6) (PMID 2833496, 22578199); TG(18:1(9Z)/14:1(9Z)/20:4(5Z,8Z,11Z,14Z)) (PMID 2833496, 22578199); TG(18:1(9Z)/14:1(9Z)/22:2(13Z,16Z)) (PMID 2833496, 22578199); TG(18:1(9Z)/14:1(9Z)/22:4(7Z,10Z,13Z,16Z)) (PMID 2833496, 22578199); TG(18:1(9Z)/14:1(9Z)/22:5(4Z,7Z,10Z,13Z,16Z)) (PMID 2833496, 22578199); TG(18:1(9Z)/14:1(9Z)/18:3(9Z,12Z,15Z)) (PMID 2833496, 22578199); TG(18:1(9Z)/14:1(9Z)/18:4(6Z,9Z,12Z,15Z)) (PMID 2833496, 22578199); TG(18:1(9Z)/14:1(9Z)/20:4(8Z,11Z,14Z,17Z)) (PMID 2833496, 22578199); TG(18:1(9Z)/14:1(9Z)/20:5(5Z,8Z,11Z,14Z,17Z)) (PMID 2833496, 22578199); TG(18:1(9Z)/14:1(9Z)/22:5(7Z,10Z,13Z,16Z,19Z)) (PMID 2833496, 22578199); TG(18:1(9Z)/14:1(9Z)/22:6(4Z,7Z,10Z,13Z,16Z,19Z)) (PMID 2833496, 22578199); TG(18:1(9Z)/14:1(9Z)/O-18:0) (PMID 2833496, 22578199); TG(18:1(9Z)/16:1(9Z)/18:1(9Z)) (PMID 2833496, 22578199); TG(18:1(9Z)/16:1(9Z)/20:1(11Z)) (PMID 2833496, 22578199); TG(18:1(9Z)/16:1(9Z)/20:3(5Z,8Z,11Z)) (PMID 2833496, 22578199); TG(18:1(9Z)/16:1(9Z)/22:1(13Z)) (PMID 2833496, 22578199); TG(18:1(9Z)/16:1(9Z)/24:1(15Z)) (PMID 2833496, 22578199); TG(18:1(9Z)/16:1(9Z)/18:2(9Z,12Z)) (PMID 2833496, 22578199); TG(18:1(9Z)/16:1(9Z)/18:3(6Z,9Z,12Z)) (PMID 2833496, 22578199); TG(18:1(9Z)/16:1(9Z)/20:2n6) (PMID 2833496, 22578199); TG(18:1(9Z)/16:1(9Z)/20:3n6) (PMID 2833496, 22578199); TG(18:1(9Z)/16:1(9Z)/20:4(5Z,8Z,11Z,14Z)) (PMID 2833496, 22578199); TG(18:1(9Z)/16:1(9Z)/22:2(13Z,16Z)) (PMID 2833496, 22578199); TG(18:1(9Z)/16:1(9Z)/22:4(7Z,10Z,13Z,16Z)) (PMID 2833496, 22578199); TG(18:1(9Z)/16:1(9Z)/22:5(4Z,7Z,10Z,13Z,16Z)) (PMID 2833496, 22578199); TG(18:1(9Z)/16:1(9Z)/18:3(9Z,12Z,15Z)) (PMID 2833496, 22578199); TG(18:1(9Z)/16:1(9Z)/18:4(6Z,9Z,12Z,15Z)) (PMID 2833496, 22578199); TG(18:1(9Z)/16:1(9Z)/20:4(8Z,11Z,14Z,17Z)) (PMID 2833496, 22578199); TG(18:1(9Z)/16:1(9Z)/20:5(5Z,8Z,11Z,14Z,17Z)) (PMID 2833496, 22578199); TG(18:1(9Z)/16:1(9Z)/22:5(7Z,10Z,13Z,16Z,19Z)) (PMID 2833496, 22578199); TG(18:1(9Z)/16:1(9Z)/22:6(4Z,7Z,10Z,13Z,16Z,19Z)) (PMID 2833496, 22578199); TG(18:1(9Z)/16:1(9Z)/O-18:0) (PMID 2833496, 22578199); TG(18:1(9Z)/18:1(11Z)/20:1(11Z)) (PMID 2833496, 22578199); TG(18:1(9Z)/18:1(11Z)/20:3(5Z,8Z,11Z)) (PMID 2833496, 22578199)

Protein: Cholesteryl ester transfer protein (gene CETP, UniProt P11597, HMDBP01622, locus 16q21); also called Lipid transfer protein I (part 21 of 41)